One subsystem of AGORA2 Escherichia coli KTE203, a genome-scale metabolic model of Escherichia coli KTE203, version 2.01: 36 reactions and 70 genes.

1. S-(2-Hydroxyacyl)glutathione hydrolase
   Water + S-(2-Hydroxyacyl)glutathione <-> 2-Hydroxy carboxylate + Reduced glutathione  (cytosol)
   Genes: WP_001616438.1

2. Lactoylglutathione Lyase, EC 4.4.1.5
   Reduced glutathione + methylglyoxal -> (R)-S-lactoylglutathionate(1-)  (cytosol)
   Genes: WP_001237797.1 or A15G_RS08215

3. Hydroxyacylglutathione Hydrolase, EC 3.1.2.6
   Water + (R)-S-lactoylglutathionate(1-) -> Reduced glutathione + proton + D-lactate  (cytosol)
   Genes: (A15G_RS15165 or WP_001052720.1) or WP_001616438.1

4. D-Lactate dehydrogenase irreversible, EC 1.1.2.4, 1.1.2.5
   2 Ferricytochrome c + D-lactate -> 2 Ferrocytochrome C + 2 proton + Pyruvate  (cytosol)
   Genes: A15G_RS05920 or A15G_RS09525 or WP_000097369.1

5. 2-aceto-2-hydroxybutanoate synthase, EC 2.2.1.6
   2-Oxobutanoate + proton + Pyruvate -> (S)-2-Aceto-2-hydroxybutanoate + Carbon dioxide  (cytosol)
   Genes: WP_001387298.1 or WP_000168480.1

6. 4-hydroxy-2-oxohexanoate pyruvate-lyase (propanal-forming)
   Propanal + Pyruvate <-> 4-Hydroxy-2-oxohexanoate  (cytosol)
   Genes: WP_001013499.1 or A15G_RS14565

7. D-Lactate Dehydrogenase, EC 1.1.1.28
   D-lactate + Nicotinamide adenine dinucleotide <-> proton + Nicotinamide adenine dinucleotide - reduced + Pyruvate  (cytosol)
   Genes: (WP_000097369.1 or A15G_RS09525 or A15G_RS05920) or (A15G_RS05920 or A15G_RS09525 or WP_000097369.1)

8. pyruvate formate lyase, EC 2.3.1.54
   Coenzyme A + Pyruvate -> Acetyl-CoA + Formate  (cytosol)
   Genes: (A15G_RS18330 or A15G_RS01255 or A15G_RS12325) or (A15G_RS12320 or A15G_RS11930 or A15G_RS18325)

9. acetaldehyde dehydrogenase (acetylating), EC 1.2.1.10
   Acetaldehyde + Coenzyme A + Nicotinamide adenine dinucleotide <-> Acetyl-CoA + proton + Nicotinamide adenine dinucleotide - reduced  (cytosol)
   Genes: WP_000044314.1 or A15G_RS10205 or A15G_RS04505

10. Acetyl-CoA:carbon-dioxide ligase (ADP-forming), EC 6.4.1.2
   Acetyl-CoA + Carboxybiotin-carboxyl-carrier protein -> Holocarboxylase (biotin covalent bound to Lys residue of apoC) + Malonyl-CoA  (cytosol)
   Genes: A15G_RS05075 and A15G_RS15305

11. Pyruvate-flavodoxin oxidoreductase (EC 1.2.7.-), EC 1.2.7.1
   Acetyl-CoA + Carbon dioxide + Reduced ferredoxin <-> Coenzyme A + Oxidized ferredoxin + proton + Pyruvate  (cytosol)
   Genes: A15G_RS09540

12. pyruvate oxidase, EC 1.2.2.2
   Water + Pyruvate + Ubiquinone-8 -> Acetate + Carbon dioxide + Ubiquinol-8  (cytosol)
   Genes: A15G_RS12085

13. acetate kinase, EC 2.7.2.1
   Acetate + ATP <-> Acetyl phosphate + ADP  (cytosol)
   Genes: (A15G_RS05175 or A15G_RS01250 or WP_000095707.1) or (A15G_RS01250 or WP_001297162.1)

14. acylphosphatase (2), EC 3.6.1.7
   Acetyl phosphate + Water -> Acetate + proton + hydrogenphosphate  (cytosol)
   Genes: A15G_RS11600

15. Pyrophosphate:acetate phosphotransferase
   Acetate + Diphosphate -> Acetyl phosphate + hydrogenphosphate  (cytosol)
   Genes: WP_000855355.1 or WP_000661649.1 or A15G_RS13770 or WP_001616409.1 or A15G_RS14725

16. phosphotransacetylase, EC 2.3.1.8
   Acetyl-CoA + hydrogenphosphate <-> Acetyl phosphate + Coenzyme A  (cytosol)
   Genes: A15G_RS05170 or WP_000086722.1

17. pyruvate oxidase, EC 1.2.3.3
   proton + O2 + hydrogenphosphate + Pyruvate -> Acetyl phosphate + Carbon dioxide + Hydrogen peroxide  (cytosol)
   Genes: WP_000815368.1

18. Formate-hydrogen lyase, EC 1.2.1.2, 1.12.1.2
   Formate + proton -> Carbon dioxide + Hydrogen  (cytosol)

19. D-lactate dehydrogenase, EC 1.1.2.4
   D-lactate + Ubiquinone-8 -> Pyruvate + Ubiquinol-8  (cytosol)
   Genes: WP_000097369.1 or A15G_RS05920 or A15G_RS09525

20. L-Citramalyl-CoA hydro-lyase
   (3S)-citramalyl-CoA(5-) <-> Water + itaconyl-CoA(5-)  (cytosol)
   Genes: A15G_RS19670

21. aldehyde dehydrogenase (aminoacetaldehyde, nad[c]), EC 1.2.1.3
   Aminoacetaldehyde + Water + Nicotinamide adenine dinucleotide <-> Glycine + 2 proton + Nicotinamide adenine dinucleotide - reduced  (cytosol)
   Genes: WP_000183978.1 or WP_000115947.1 or WP_001075711.1 or WP_000153502.1

22. (R)-Acetoin racemase
   (R)-Acetoin <-> (S)-Acetoin  (cytosol)
   Genes: A15G_RS21190 or WP_000816280.1

23. 2-Oxogluterate synthase, EC 1.2.4.2, 1.8.1.4, 2.3.1.61
   Carbon dioxide + Nicotinamide adenine dinucleotide - reduced + Succinyl-CoA -> 2-Oxoglutarate + Coenzyme A + Nicotinamide adenine dinucleotide  (cytosol)
   Genes: A15G_RS12800 or A15G_RS12795

24. alcohol dehydrogenase (glycerol), EC 1.1.1.1
   D-Glyceraldehyde + proton + Nicotinamide adenine dinucleotide - reduced <-> Glycerol + Nicotinamide adenine dinucleotide  (cytosol)
   Genes: (A15G_RS20180 or A15G_RS10205 or WP_001389176.1 or WP_001345756.1 or A15G_RS16750 or A15G_RS14690) or WP_001058807.1

25. Alcohol Dehydrogenase (L-Lactaldehyde), EC 1.1.1.21, 1.1.1.6
   (S)-lactaldehyde + Nicotinamide adenine dinucleotide -> proton + methylglyoxal + Nicotinamide adenine dinucleotide - reduced  (cytosol)
   Genes: WP_001058807.1

26. Lactaldehyde Dehydrogenase, EC 1.2.1.22
   Water + (S)-lactaldehyde + Nicotinamide adenine dinucleotide -> 2 proton + L-lactate + Nicotinamide adenine dinucleotide - reduced  (cytosol)
   Genes: A15G_RS20185 or A15G_RS09375

27. S lactate acetaldehyde lyase formate forming
   L-lactate -> Acetaldehyde + Formate  (cytosol)
   Genes: A15G_RS16295

28. L-Lactate dehydrogenase, irreversible
   2 Ferricytochrome c + L-lactate -> 2 Ferrocytochrome C + 2 proton + Pyruvate  (cytosol)
   Genes: A15G_RS20095

29. L-Lactate dehydrogenase (ubiquinone), EC 1.1.2.3
   L-lactate + Ubiquinone-8 -> Pyruvate + Ubiquinol-8  (cytosol)
   Genes: A15G_RS20095

30. L-Lactate dehydrogenase (menaquinone), EC 1.1.2.3
   L-lactate + Menaquinone 8 -> Menaquinol 8 + Pyruvate  (cytosol)
   Genes: A15G_RS20095

31. Lactaldehyde reductase (glycolaldehyde)
   glycolaldehyde + proton + Nicotinamide adenine dinucleotide - reduced <-> 1,2-Ethanediol + Nicotinamide adenine dinucleotide  (cytosol)
   Genes: WP_000013588.1 or A15G_RS02905

32. Malic Enzyme (NADP), EC 1.1.1.40
   L-malate + Nicotinamide adenine dinucleotide phosphate -> Carbon dioxide + Nicotinamide adenine dinucleotide phosphate - reduced + Pyruvate  (cytosol)
   Genes: WP_000342642.1 or A15G_RS04465

33. Dihydroxyacetone phosphotransferase, EC 2.7.1.121
   glycerone + Phosphoenolpyruvate -> Dihydroxyacetone phosphate + Pyruvate  (cytosol)
   Genes: A15G_RS10405 or A15G_RS10405 or A15G_RS10405 or A15G_RS10400 or A15G_RS10405 or A15G_RS10395

34. Methylglyoxal Synthase, EC 4.2.3.3
   Dihydroxyacetone phosphate -> methylglyoxal + hydrogenphosphate  (cytosol)
   Genes: WP_000424181.1 or A15G_RS11625

35. phosphoenolpyruvate carboxylase, EC 4.1.1.31
   Carbon dioxide + Water + Phosphoenolpyruvate -> proton + Oxaloacetate + hydrogenphosphate  (cytosol)
   Genes: A15G_RS18305 or WP_001005579.1

36. Pyrophosphate:oxaloacetate carboxy-lyase (transphosphorylating)
   Oxaloacetate + Diphosphate -> Carbon dioxide + Phosphoenolpyruvate + hydrogenphosphate  (cytosol)
   Genes: WP_000122063.1 or A15G_RS02280

Genes: WP_001616438.1, A15G_RS19670, WP_000183978.1, WP_000115947.1, WP_001075711.1, WP_000153502.1, WP_000044314.1, A15G_RS10205, A15G_RS04505, A15G_RS05075, A15G_RS15305, WP_001387298.1, WP_000168480.1, A15G_RS05175, A15G_RS01250, WP_000095707.1, WP_001297162.1, A15G_RS21190, WP_000816280.1, A15G_RS11600, A15G_RS12800, A15G_RS12795, A15G_RS20180, WP_001389176.1, WP_001345756.1, A15G_RS16750, A15G_RS14690, WP_001058807.1, A15G_RS10405, A15G_RS10400, A15G_RS10395, A15G_RS05920, A15G_RS09525, WP_000097369.1, A15G_RS15165, WP_001052720.1, WP_001013499.1, A15G_RS14565, A15G_RS16295, A15G_RS20185, A15G_RS09375, WP_000013588.1, A15G_RS02905, WP_001237797.1, A15G_RS08215, A15G_RS20095, WP_000342642.1, A15G_RS04465, WP_000424181.1, A15G_RS11625, A15G_RS18330, A15G_RS01255, A15G_RS12325, A15G_RS12320, A15G_RS11930, A15G_RS18325, A15G_RS09540, A15G_RS12085, A15G_RS18305, WP_001005579.1, WP_000855355.1, WP_000661649.1, A15G_RS13770, WP_001616409.1, A15G_RS14725, WP_000122063.1, A15G_RS02280, A15G_RS05170, WP_000086722.1, WP_000815368.1

Subsystem: Pyruvate metabolism